One subsystem of bsubtilis (hollowjellyfish0405/GEM-Analysis-gapseq-AlphaGEM-Zebrafish), a genome-scale metabolic model of an organism or community that the file does not name: 3 reactions and 3 genes.

1. dTTP:alpha-D-glucose-1-phosphate thymidylyltransferase, EC 2.7.7.24
   Glucose-1-phosphate + TTP ⇌ PPi + dTDPglucose  (cytosol)
   Genes: sp_P39629_P39629

2. dTDPglucose 4,6-hydro-lyase, EC 4.2.1.46
   dTDPglucose → H2O + dTDP-4-oxo-6-deoxy-D-glucose  (cytosol)
   Genes: sp_P39630_P39630

3. dTDP-3-amino-3,6-dideoxy-alpha-D-glucopyranose:2-oxoglutarate aminotransferase, EC 2.6.1.89
   L-Glutamate + dTDP-3-oxo-6-deoxy-D-glucose ⇌ 2-Oxoglutarate + dTDP-3-amino-3,6-dideoxy-D-glucose  (cytosol)
   Genes: sp_P39623_P39623

Subsystem: dTDP-3-acetamido-3,6-dideoxy-alpha-D-glucose biosynthesis